EL (cumbof/muODE): poly(3-O-beta-D-glucopyranosyl-N-acetylgalactosamine 1-phosphate) wall teichoic acid biosynthesis
Organism: an organism or community that the file does not name
4 reactions and 3 genes.

- H2O + ATP => H+ + ADP + Phosphate in the cytosol. ATP phosphohydrolase (protein-secreting) (EC 7.1.2.2), encoded by CP001726_1_1042.
- H2O + UDP-N-acetylglucosamine => UDP + N-Acetyl-D-mannosamine in the cytosol. UDP-N-acetyl-D-glucosamine 2-epimerase (EC 5.1.3.14), no gene assigned.
- UDP-N-acetylglucosamine <=> UDP-N-acetyl-D-mannosamine in the cytosol. UDP-N-acetyl-D-glucosamine 2-epimerase (EC 5.1.3.14), encoded by CP001726_1_1599 or CP001726_1_2436.
- H2O + UDP-N-acetyl-D-mannosamine => UDP + N-Acetyl-D-mannosamine in the cytosol. N-acetyl-D-mannosamine N-acetylmannosaminohydrolase (EC 5.1.3.14), encoded by CP001726_1_1599 or CP001726_1_2436.

Genes: CP001726_1_1042, CP001726_1_1599, CP001726_1_2436